A KEGG organism pathway
Organism: Pseudomonas sp. NS1(2017) (Prokaryotes > Bacteria > other Gammaproteobacteria > Pseudomonas)
Projected from a reference pathway through KEGG orthologs, so not all of it need apply to this organism.
Only part of this genome's gene assignments is listed here.

Reaction sequence 1
Step 1: beta-D-Glucose 6-phosphate => D-Glucono-1,5-lactone 6-phosphate. beta-D-Glucose 6-phosphate + NADP+ <=> D-Glucono-1,5-lactone 6-phosphate + NADPH + H+ (R02736, EC 1.1.1.363, 1.1.1.49). Catalysed by glucose-6-phosphate 1-dehydrogenase: CI807_20225, zwf (CI807_30470). Alternatively: beta-D-Glucose 6-phosphate + NAD+ <=> D-Glucono-1,5-lactone 6-phosphate + NADH + H+ (R10907, EC 1.1.1.363). Catalysed by glucose-6-phosphate 1-dehydrogenase: CI807_20225, zwf.
Step 2: D-Glucono-1,5-lactone 6-phosphate => 6-Phospho-D-gluconate. D-Glucono-1,5-lactone 6-phosphate + H2O <=> 6-Phospho-D-gluconate (R02035, EC 3.1.1.31). Catalysed by 6-phosphogluconolactonase: pgl (CI807_30465); 6-phosphogluconolactonase: CI807_24005.
Step 3: 6-Phospho-D-gluconate => D-Ribulose 5-phosphate. 6-Phospho-D-gluconate + NADP+ <=> D-Ribulose 5-phosphate + CO2 + NADPH + H+ (R01528, EC 1.1.1.44). Catalysed by 6-phosphogluconate dehydrogenase: gnd (CI807_20220). Alternatively: 6-Phospho-D-gluconate + NAD+ <=> D-Ribulose 5-phosphate + CO2 + NADH + H+ (R10221, EC 1.1.1.343). Catalysed by 6-phosphogluconate dehydrogenase: gnd.
Step 4: D-Ribulose 5-phosphate <=> D-Xylulose 5-phosphate (R01529, EC 5.1.3.1). Catalysed by ribulose-phosphate 3-epimerase: CI807_03315.
Step 5: From the product of step 3: D-Ribulose 5-phosphate <=> D-Ribose 5-phosphate. D-Ribose 5-phosphate <=> D-Ribulose 5-phosphate (R01056, EC 5.3.1.6). Catalysed by ribose 5-phosphate isomerase A: CI807_04825; ribose 5-phosphate isomerase B: rpiB (CI807_24650).
Step 6: D-Ribose 5-phosphate + D-Xylulose 5-phosphate <=> Sedoheptulose 7-phosphate + D-Glyceraldehyde 3-phosphate. Sedoheptulose 7-phosphate + D-Glyceraldehyde 3-phosphate <=> D-Ribose 5-phosphate + D-Xylulose 5-phosphate (R01641, EC 2.2.1.1). Catalysed by transketolase: tkt (CI807_04185), tkt (CI807_24525).
Step 7: Sedoheptulose 7-phosphate + D-Glyceraldehyde 3-phosphate <=> D-Erythrose 4-phosphate + D-Fructose 6-phosphate (R08575, EC 2.2.1.2). Catalysed by transaldolase: tal (CI807_14790), CI807_16975.
Step 8: D-Erythrose 4-phosphate + D-Xylulose 5-phosphate <=> D-Fructose 6-phosphate + D-Glyceraldehyde 3-phosphate. D-Fructose 6-phosphate + D-Glyceraldehyde 3-phosphate <=> D-Erythrose 4-phosphate + D-Xylulose 5-phosphate (R01067, EC 2.2.1.1). Catalysed by transketolase: tkt.
Step 9: D-Fructose 6-phosphate <=> alpha-D-Glucose 6-phosphate. alpha-D-Glucose 6-phosphate <=> D-Fructose 6-phosphate (R13199, EC 5.3.1.9). Catalysed by glucose-6-phosphate isomerase: CI807_01780.
Step 10: alpha-D-Glucose 6-phosphate <=> beta-D-Glucose 6-phosphate (R02739, EC 5.3.1.9). Catalysed by glucose-6-phosphate isomerase: CI807_01780.

Reaction sequence 2
Step 1: Acetyl-CoA + Oxaloacetate <=> Citrate. Citrate + CoA <=> Acetyl-CoA + H2O + Oxaloacetate (R00351, EC 2.3.3.1, 2.3.3.5). Catalysed by citrate synthase: gltA (CI807_16075); 2-methylcitrate synthase: CI807_29370.
Step 2: Citrate => Isocitrate. Citrate <=> cis-Aconitate + H2O (R01325, EC 4.2.1.3). Catalysed by aconitate hydratase 2 / 2-methylisocitrate dehydratase: acnB (CI807_23835); aconitate hydratase A / 2-methylisocitrate dehydratase: acnA (CI807_14575), acnA (CI807_24455). Then: Isocitrate <=> cis-Aconitate + H2O (R01900, EC 4.2.1.3). Catalysed by aconitate hydratase 2 / 2-methylisocitrate dehydratase: acnB; aconitate hydratase A / 2-methylisocitrate dehydratase: acnA. Alternatively: Citrate <=> Isocitrate (R01324, EC 4.2.1.3). Catalysed by aconitate hydratase 2 / 2-methylisocitrate dehydratase: acnB; aconitate hydratase A / 2-methylisocitrate dehydratase: acnA.
Step 3: Isocitrate => 2-Oxoglutarate. Isocitrate + NADP+ <=> Oxalosuccinate + NADPH + H+ (R01899, EC 1.1.1.42). Catalysed by isocitrate dehydrogenase: CI807_18200, CI807_18205. Then: Oxalosuccinate <=> 2-Oxoglutarate + CO2 (R00268, EC 1.1.1.42). Catalysed by isocitrate dehydrogenase: CI807_18200, CI807_18205. Alternatively: Isocitrate + NADP+ <=> 2-Oxoglutarate + CO2 + NADPH + H+ (R00267, EC 1.1.1.42). Catalysed by isocitrate dehydrogenase: CI807_18200, CI807_18205.
Step 4: 2-Oxoglutarate + Enzyme N6-(lipoyl)lysine => [Dihydrolipoyllysine-residue succinyltransferase] S-succinyldihydrolipoyllysine. 2-Oxoglutarate + Thiamin diphosphate <=> 3-Carboxy-1-hydroxypropyl-ThPP + CO2 (R00621, EC 1.2.4.2). Catalysed by 2-oxoglutarate dehydrogenase E1 component: CI807_16100. Then: 3-Carboxy-1-hydroxypropyl-ThPP + Enzyme N6-(lipoyl)lysine <=> [Dihydrolipoyllysine-residue succinyltransferase] S-succinyldihydrolipoyllysine + Thiamin diphosphate (R03316, EC 1.2.4.2). Catalysed by 2-oxoglutarate dehydrogenase E1 component: CI807_16100. Alternatively: 2-Oxoglutarate + Enzyme N6-(lipoyl)lysine <=> [Dihydrolipoyllysine-residue succinyltransferase] S-succinyldihydrolipoyllysine + CO2 (R01700, EC 1.2.4.2). Catalysed by 2-oxoglutarate dehydrogenase E1 component: CI807_16100.
Step 5: [Dihydrolipoyllysine-residue succinyltransferase] S-succinyldihydrolipoyllysine => Succinyl-CoA + Enzyme N6-(dihydrolipoyl)lysine. Succinyl-CoA + Enzyme N6-(dihydrolipoyl)lysine <=> CoA + [Dihydrolipoyllysine-residue succinyltransferase] S-succinyldihydrolipoyllysine (R02570, EC 2.3.1.61). Catalysed by 2-oxoglutarate dehydrogenase E2 component (dihydrolipoamide succinyltransferase): CI807_16105.
Step 6: Enzyme N6-(dihydrolipoyl)lysine => Enzyme N6-(lipoyl)lysine. Enzyme N6-(dihydrolipoyl)lysine + NAD+ <=> Enzyme N6-(lipoyl)lysine + NADH + H+ (R07618, EC 1.8.1.4). Catalysed by dihydrolipoyl dehydrogenase: lpdA (CI807_16110), lpdA (CI807_26660).
Step 7: Succinyl-CoA <=> Succinate. ATP + Succinate + CoA <=> ADP + Orthophosphate + Succinyl-CoA (R00405, EC 6.2.1.5). Catalysed by succinyl-CoA synthetase alpha subunit: CI807_16120; succinyl-CoA synthetase beta subunit: CI807_16115. Alternatively: Succinyl-CoA + Acetate <=> Acetyl-CoA + Succinate (R10343, EC 2.8.3.18). Catalysed by succinyl-CoA:acetate CoA-transferase: CI807_07000.
Step 8: Succinate <=> Fumarate. Quinone + Succinate <=> Hydroquinone + Fumarate (R02164, EC 1.3.5.1). Catalysed by succinate dehydrogenase flavoprotein subunit: CI807_16090; succinate dehydrogenase iron-sulfur subunit: sdhB (CI807_16095); succinate dehydrogenase cytochrome b subunit: sdhC (CI807_16080); succinate dehydrogenase membrane anchor subunit: sdhD (CI807_16085).
Step 9: Fumarate <=> (S)-Malate. (S)-Malate <=> Fumarate + H2O (R01082, EC 4.2.1.2). Catalysed by fumarate hydratase, class I: CI807_31000; fumarate hydratase, class II: aspA (CI807_11275), fumC (CI807_19160), CI807_27675.
Step 10: (S)-Malate => Oxaloacetate. (S)-Malate + Quinone <=> Oxaloacetate + Hydroquinone (R00361, EC 1.1.5.4). Catalysed by malate dehydrogenase (quinone): mqo (CI807_11425), mqo (CI807_15100).

Reaction sequence 3
Step 1: Oxaloacetate + Propanoyl-CoA <=> 2-Methylcitrate. 2-Methylcitrate + CoA <=> Propanoyl-CoA + Oxaloacetate + H2O (R00931, EC 2.3.3.5). Catalysed by 2-methylcitrate synthase: CI807_29370.
Step 2: 2-Methylcitrate => 2-Methyl-trans-aconitate. 2-Methylcitrate <=> 2-Methyl-trans-aconitate + H2O (R11263, EC 4.2.1.117). Catalysed by 2-methylcitrate dehydratase (2-methyl-trans-aconitate forming): acnD (CI807_29365).
Step 3: 2-Methyl-trans-aconitate <=> (Z)-But-2-ene-1,2,3-tricarboxylate (R11264, EC 5.3.3.-). Catalysed by 2-methylaconitate isomerase: prpF (CI807_29360).
  Alternative to steps 2-3: 2-Methylcitrate => (Z)-But-2-ene-1,2,3-tricarboxylate. 2-Methylcitrate <=> (Z)-But-2-ene-1,2,3-tricarboxylate + H2O (R04424, EC 4.2.1.79). Catalysed by 2-methylcitrate dehydratase: prpD (CI807_29355).
Step 4: (Z)-But-2-ene-1,2,3-tricarboxylate <=> (2S,3R)-3-Hydroxybutane-1,2,3-tricarboxylate. (2S,3R)-3-Hydroxybutane-1,2,3-tricarboxylate <=> (Z)-But-2-ene-1,2,3-tricarboxylate + H2O (R04425, EC 4.2.1.99). Catalysed by aconitate hydratase 2 / 2-methylisocitrate dehydratase: acnB; aconitate hydratase A / 2-methylisocitrate dehydratase: acnA.
Step 5: (2S,3R)-3-Hydroxybutane-1,2,3-tricarboxylate <=> Succinate. (2S,3R)-3-Hydroxybutane-1,2,3-tricarboxylate <=> Pyruvate + Succinate (R00409, EC 4.1.3.30). Catalysed by isocitrate/methylisocitrate lyase: CI807_18160; methylisocitrate lyase: CI807_29375.
Step 6: Succinate <=> Fumarate. Reaction R02164 (CI807_16090, sdhB, sdhC, sdhD), as in step 8 of reaction sequence 2.
Step 7: Fumarate <=> (S)-Malate. Reaction R01082 (CI807_31000, aspA, fumC, CI807_27675), as in step 9 of reaction sequence 2.
Step 8: (S)-Malate => Oxaloacetate. Reaction R00361 (mqo), as in step 10 of reaction sequence 2.

Reaction sequence 4
Step 1: Glycerone phosphate <=> D-Glyceraldehyde 3-phosphate. D-Glyceraldehyde 3-phosphate <=> Glycerone phosphate (R01015, EC 5.3.1.1). Catalysed by triosephosphate isomerase (TIM): CI807_01860.
Step 2: D-Glyceraldehyde 3-phosphate <=> 3-Phospho-D-glyceroyl phosphate. D-Glyceraldehyde 3-phosphate + Orthophosphate + NAD+ <=> 3-Phospho-D-glyceroyl phosphate + NADH + H+ (R01061, EC 1.2.1.12). Catalysed by glyceraldehyde 3-phosphate dehydrogenase (phosphorylating): gap (CI807_14695), gap (CI807_31060).
Step 3: 3-Phospho-D-glyceroyl phosphate <=> 3-Phospho-D-glycerate. ATP + 3-Phospho-D-glycerate <=> ADP + 3-Phospho-D-glyceroyl phosphate (R01512, EC 2.7.2.3). Catalysed by phosphoglycerate kinase: pgk (CI807_04175).
Step 4: 3-Phospho-D-glycerate <=> 2-Phospho-D-glycerate. 2-Phospho-D-glycerate <=> 3-Phospho-D-glycerate (R01518, EC 5.4.2.12). Catalysed by 2,3-bisphosphoglycerate-independent phosphoglycerate mutase: CI807_08360.
Step 5: 2-Phospho-D-glycerate <=> Phosphoenolpyruvate. 2-Phospho-D-glycerate <=> Phosphoenolpyruvate + H2O (R00658, EC 4.2.1.11). Catalysed by enolase 1/2/3: CI807_13325.
Step 6: Phosphoenolpyruvate => Pyruvate. ATP + Pyruvate <=> ADP + Phosphoenolpyruvate (R00200, EC 2.7.1.40). Catalysed by pyruvate kinase: pyk (CI807_15995), pyk (CI807_30980).

Reaction sequence 5
Step 1: beta-D-Glucose 6-phosphate => D-Glucono-1,5-lactone 6-phosphate. Reaction R02736 (CI807_20225, zwf), as in step 1 of reaction sequence 1.
Step 2: D-Glucono-1,5-lactone 6-phosphate => 6-Phospho-D-gluconate. Reaction R02035 (pgl, CI807_24005), as in step 2 of reaction sequence 1.
Step 3: 6-Phospho-D-gluconate => 2-Dehydro-3-deoxy-6-phospho-D-gluconate. 6-Phospho-D-gluconate <=> 2-Dehydro-3-deoxy-6-phospho-D-gluconate + H2O (R02036, EC 4.2.1.12). Catalysed by phosphogluconate dehydratase: CI807_31055.
Step 4: 2-Dehydro-3-deoxy-6-phospho-D-gluconate <=> D-Glyceraldehyde 3-phosphate + Pyruvate (R05605, EC 4.1.2.14). Catalysed by 2-dehydro-3-deoxyphosphogluconate aldolase / (4S)-4-hydroxy-2-oxoglutarate aldolase: CI807_30460.

Reaction sequence 6
Step 1: Glycine + Lipoylprotein <=> [Protein]-S8-aminomethyldihydrolipoyllysine + CO2 (R03425, EC 1.4.4.2). Catalysed by glycine cleavage system P protein (glycine dehydrogenase): gcvP (CI807_30710).
Step 2: [Protein]-S8-aminomethyldihydrolipoyllysine + Tetrahydrofolate <=> Dihydrolipoylprotein + 5,10-Methylenetetrahydrofolate + Ammonia (R04125, EC 2.1.2.10). Catalysed by glycine cleavage system T protein (aminomethyltransferase): gcvT (CI807_05080), gcvT (CI807_30720).
Step 3: Dihydrolipoylprotein => Lipoylprotein. Dihydrolipoylprotein + NAD+ <=> Lipoylprotein + NADH + H+ (R03815, EC 1.8.1.4). Catalysed by dihydrolipoyl dehydrogenase: lpdA.
Step 4: From the substrate of step 2: Glycine + Tetrahydrofolate => Ammonia + 5,10-Methylenetetrahydrofolate. Glycine + Tetrahydrofolate + NAD+ <=> 5,10-Methylenetetrahydrofolate + Ammonia + CO2 + NADH + H+ (R01221, EC 1.4.1.27). Catalysed by glycine cleavage system P protein (glycine dehydrogenase): gcvP; dihydrolipoyl dehydrogenase: lpdA; glycine cleavage system T protein (aminomethyltransferase): gcvT; glycine cleavage system H protein: gcvH (CI807_05075), gcvH (CI807_30705).

Reaction sequence 7
Step 1: 3-Phospho-D-glycerate => 3-Phosphonooxypyruvate. 3-Phospho-D-glycerate + NAD+ <=> 3-Phosphonooxypyruvate + NADH + H+ (R01513, EC 1.1.1.95). Catalysed by D-3-phosphoglycerate dehydrogenase / 2-oxoglutarate reductase: CI807_04855, CI807_18560.
Step 2: 3-Phosphonooxypyruvate => O-Phospho-L-serine. O-Phospho-L-serine + 2-Oxoglutarate <=> 3-Phosphonooxypyruvate + L-Glutamate (R04173, EC 2.6.1.52). Catalysed by phosphoserine aminotransferase: CI807_15265.
Step 3: O-Phospho-L-serine => L-Serine. O-Phospho-L-serine + H2O <=> L-Serine + Orthophosphate (R00582, EC 3.1.3.3). Catalysed by phosphoserine phosphatase: serB (CI807_09225); phosphoserine / homoserine phosphotransferase: thrH (CI807_29415).

Reaction sequence 8
Step 1: L-Serine => O-Acetyl-L-serine. L-Serine + Acetyl-CoA <=> O-Acetyl-L-serine + CoA (R00586, EC 2.3.1.30). Catalysed by serine O-acetyltransferase: cysE (CI807_00400), CI807_07740, CI807_29340.
Step 2: O-Acetyl-L-serine + Hydrogen sulfide => L-Cysteine. O-Acetyl-L-serine + Hydrogen sulfide <=> L-Cysteine + Acetate (R00897, EC 2.5.1.47). Catalysed by cysteine synthase: CI807_13560, cysK (CI807_14565), CI807_29335.

Reaction sequence 9 (genes listed for only part of it)
Step 1: CO2 + D-Ribulose 1,5-bisphosphate => 3-Phospho-D-glycerate. Reaction R00024.
Step 2: 3-Phospho-D-glycerate <=> 3-Phospho-D-glyceroyl phosphate. Reaction R01512 (pgk), as in step 3 of reaction sequence 4.
Step 3: 3-Phospho-D-glyceroyl phosphate <=> D-Glyceraldehyde 3-phosphate. Reaction R01061 (gap), as in step 2 of reaction sequence 4.
Step 4: D-Glyceraldehyde 3-phosphate <=> Glycerone phosphate. Reaction R01015 (CI807_01860), as in step 1 of reaction sequence 4.
Step 5: D-Glyceraldehyde 3-phosphate + Glycerone phosphate <=> D-Fructose 1,6-bisphosphate. D-Fructose 1,6-bisphosphate <=> Glycerone phosphate + D-Glyceraldehyde 3-phosphate (R01068, EC 4.1.2.13). Catalysed by fructose-bisphosphate aldolase, class II: fba (CI807_04160).
Step 6: D-Fructose 1,6-bisphosphate => D-Fructose 6-phosphate. D-Fructose 1,6-bisphosphate + H2O <=> D-Fructose 6-phosphate + Orthophosphate (R00762, EC 3.1.3.11). Catalysed by fructose-1,6-bisphosphatase I: CI807_08455.
Step 7: D-Fructose 6-phosphate + D-Glyceraldehyde 3-phosphate <=> D-Erythrose 4-phosphate + D-Xylulose 5-phosphate. Reaction R01067 (tkt), as in step 8 of reaction sequence 1.
Step 8: D-Erythrose 4-phosphate + Glycerone phosphate => Sedoheptulose 1,7-bisphosphate. Sedoheptulose 1,7-bisphosphate <=> Glycerone phosphate + D-Erythrose 4-phosphate (R01829, EC 4.1.2.13). Catalysed by fructose-bisphosphate aldolase, class II: fba.
Step 9: From the product of step 7: D-Erythrose 4-phosphate + D-Fructose 6-phosphate <=> Sedoheptulose 7-phosphate + D-Glyceraldehyde 3-phosphate. Reaction R08575 (tal, CI807_16975), as in step 7 of reaction sequence 1.
Step 10: From the product of step 8: Sedoheptulose 1,7-bisphosphate => Sedoheptulose 7-phosphate. Reaction R01845.
Step 11: Sedoheptulose 7-phosphate + D-Glyceraldehyde 3-phosphate <=> D-Ribose 5-phosphate + D-Xylulose 5-phosphate. Reaction R01641 (tkt), as in step 6 of reaction sequence 1.
Step 12: D-Ribose 5-phosphate <=> D-Ribulose 5-phosphate. Reaction R01056 (CI807_04825, rpiB), as in step 5 of reaction sequence 1.
Step 13: From the product of step 11: D-Xylulose 5-phosphate <=> D-Ribulose 5-phosphate. Reaction R01529 (CI807_03315), as in step 4 of reaction sequence 1.
Step 14: D-Ribulose 5-phosphate => D-Ribulose 1,5-bisphosphate. Reaction R01523.

Reaction sequence 10 (genes listed for only part of it)
Step 1: Glycine => L-Serine. 5,10-Methylenetetrahydrofolate + Glycine + H2O <=> Tetrahydrofolate + L-Serine (R00945, EC 2.1.2.1). Catalysed by glycine hydroxymethyltransferase: glyA (CI807_02085), glyA (CI807_03915).
Step 2: L-Serine => Hydroxypyruvate. Reaction R00588.
Step 3: Hydroxypyruvate => D-Glycerate. D-Glycerate + NAD+ <=> Hydroxypyruvate + NADH + H+ (R01388, EC 1.1.1.29). Catalysed by glycerate dehydrogenase: CI807_11490.
Step 4: D-Glycerate => 2-Phospho-D-glycerate. D-Glycerate + ATP <=> 2-Phospho-D-glycerate + ADP (R08572, EC 2.7.1.165). Catalysed by glycerate 2-kinase: CI807_16000.
Step 5: 2-Phospho-D-glycerate <=> Phosphoenolpyruvate. Reaction R00658 (CI807_13325), as in step 5 of reaction sequence 4.
Step 6: Phosphoenolpyruvate => Oxaloacetate. Orthophosphate + Oxaloacetate <=> H2O + Phosphoenolpyruvate + CO2 (R00345, EC 4.1.1.31). Catalysed by phosphoenolpyruvate carboxylase: CI807_13065.
Step 7: Oxaloacetate <=> (S)-Malate. Reaction R00342.
Step 8: (S)-Malate => L-Malyl-CoA. Reaction R01256.
Step 9: L-Malyl-CoA <=> Glyoxylate. Reaction R00473.
Step 10: Glyoxylate => Glycine. Reaction R00588.

Reaction sequence 11 (genes listed for only part of it)
Step 1: Acetyl-CoA + Oxaloacetate <=> Citrate. Reaction R00351 (gltA, CI807_29370), as in step 1 of reaction sequence 2.
Step 2: Citrate => cis-Aconitate. Reaction R01325 (acnB, acnA), as in step 2 of reaction sequence 2.
Step 3: cis-Aconitate => Isocitrate. Reaction R01900 (acnB, acnA), as in step 2 of reaction sequence 2.
Step 4: Isocitrate => Glyoxylate. Isocitrate <=> Succinate + Glyoxylate (R00479, EC 4.1.3.1). Catalysed by isocitrate/methylisocitrate lyase: CI807_18160.
Step 5: Acetyl-CoA + Glyoxylate <=> (S)-Malate. (S)-Malate + CoA <=> Acetyl-CoA + H2O + Glyoxylate (R00472, EC 2.3.3.9). Catalysed by malate synthase: CI807_03740.
Step 6: (S)-Malate <=> Oxaloacetate. Reaction R00342.

Further reactions
  Acetyl-CoA => Malonyl-CoA. ATP + Acetyl-CoA + HCO3- <=> ADP + Orthophosphate + Malonyl-CoA (R00742, EC 6.4.1.2). Catalysed by acetyl-CoA carboxylase, biotin carboxylase subunit: accC (CI807_09805); acetyl-CoA carboxylase carboxyl transferase subunit alpha: CI807_13305; acetyl-CoA carboxylase carboxyl transferase subunit beta: CI807_27040; acetyl-CoA carboxylase biotin carboxyl carrier protein: accB (CI807_09810).
  3-Hydroxypropionyl-CoA => Propenoyl-CoA. 3-Hydroxypropionyl-CoA <=> Propenoyl-CoA + H2O (R03045, EC 4.2.1.17). Catalysed by 3-hydroxyacyl-CoA dehydrogenase / enoyl-CoA hydratase / 3-hydroxybutyryl-CoA epimerase: CI807_29515; 3-hydroxyacyl-CoA dehydrogenase / enoyl-CoA hydratase / 3-hydroxybutyryl-CoA epimerase / enoyl-CoA isomerase: fadB (CI807_14630).
  (S)-Methylmalonyl-CoA => (R)-Methylmalonyl-CoA. (R)-Methylmalonyl-CoA <=> (S)-Methylmalonyl-CoA (R02765, EC 5.1.99.1). Catalysed by methylmalonyl-CoA/ethylmalonyl-CoA epimerase: CI807_21360.
  Crotonoyl-CoA <=> (S)-3-Hydroxybutanoyl-CoA. (S)-3-Hydroxybutanoyl-CoA <=> Crotonoyl-CoA + H2O (R03026, EC 4.2.1.17). Catalysed by 3-hydroxyacyl-CoA dehydrogenase / enoyl-CoA hydratase / 3-hydroxybutyryl-CoA epimerase: CI807_29515; 3-hydroxyacyl-CoA dehydrogenase / enoyl-CoA hydratase / 3-hydroxybutyryl-CoA epimerase / enoyl-CoA isomerase: fadB.
  (S)-3-Hydroxybutanoyl-CoA <=> Acetoacetyl-CoA. (S)-3-Hydroxybutanoyl-CoA + NAD+ <=> Acetoacetyl-CoA + NADH + H+ (R01975, EC 1.1.1.35). Catalysed by 3-hydroxyacyl-CoA dehydrogenase / enoyl-CoA hydratase / 3-hydroxybutyryl-CoA epimerase: CI807_29515; 3-hydroxyacyl-CoA dehydrogenase / enoyl-CoA hydratase / 3-hydroxybutyryl-CoA epimerase / enoyl-CoA isomerase: fadB.
  Acetoacetyl-CoA <=> Acetyl-CoA. 2 Acetyl-CoA <=> CoA + Acetoacetyl-CoA (R00238, EC 2.3.1.9). Catalysed by acetyl-CoA C-acetyltransferase: CI807_09990, CI807_22550, CI807_24040, CI807_26545, CI807_29520.
  Pyruvate => Phosphoenolpyruvate. ATP + Pyruvate + H2O <=> AMP + Phosphoenolpyruvate + Orthophosphate (R00199, EC 2.7.9.2). Catalysed by pyruvate, water dikinase: CI807_29310.
  (R)-3-Hydroxybutanoyl-CoA <=> Crotonoyl-CoA. (R)-3-Hydroxybutanoyl-CoA <=> Crotonoyl-CoA + H2O (R03027, EC 4.2.1.55). Catalysed by 3-hydroxybutyryl-CoA dehydratase: CI807_30440.
  (2S)-Ethylmalonyl-CoA <=> (2R)-Ethylmalonyl-CoA (R09979, EC 5.1.99.1). Catalysed by methylmalonyl-CoA/ethylmalonyl-CoA epimerase: CI807_21360.
  Pyruvate => Oxaloacetate. ATP + Pyruvate + HCO3- <=> ADP + Orthophosphate + Oxaloacetate (R00344, EC 6.4.1.1). Catalysed by pyruvate carboxylase subunit A: CI807_06085; pyruvate carboxylase subunit B: oadA (CI807_06080).
  alpha-D-Glucose => alpha-D-Glucose 6-phosphate. ATP + alpha-D-Glucose <=> ADP + alpha-D-Glucose 6-phosphate (R01786, EC 2.7.1.2). Catalysed by glucokinase: CI807_31050.
  Hydrogen peroxide => Oxygen. 2 Hydrogen peroxide <=> Oxygen + 2 H2O (R00009, EC 1.11.1.6). Catalysed by catalase: CI807_02120, CI807_02950, CI807_06810, CI807_17305, CI807_18010, CI807_25835.
  Acetyl phosphate <=> Acetyl-CoA. Acetyl-CoA + Orthophosphate <=> CoA + Acetyl phosphate (R00230, EC 2.3.1.8). Catalysed by phosphate acetyltransferase: CI807_10620.
  Acetate => Acetyl-CoA. ATP + Acetate + CoA <=> AMP + Diphosphate + Acetyl-CoA (R00235, EC 6.2.1.1). Catalysed by acetyl-CoA synthetase: acs (CI807_01785), CI807_25275.
  10-Formyltetrahydrofolate => 5,10-Methenyltetrahydrofolate. 5,10-Methenyltetrahydrofolate + H2O <=> 10-Formyltetrahydrofolate + H+ (R01655, EC 3.5.4.9). Catalysed by methylenetetrahydrofolate dehydrogenase (NADP+) / methenyltetrahydrofolate cyclohydrolase: CI807_26035.
  5,10-Methenyltetrahydrofolate => 5,10-Methylenetetrahydrofolate. 5,10-Methylenetetrahydrofolate + NADP+ <=> 5,10-Methenyltetrahydrofolate + NADPH (R01220, EC 1.5.1.5). Catalysed by methylenetetrahydrofolate dehydrogenase (NADP+) / methenyltetrahydrofolate cyclohydrolase: CI807_26035.
  5,10-Methylenetetrahydrofolate => 5-Methyltetrahydrofolate. 5-Methyltetrahydrofolate + NAD+ <=> 5,10-Methylenetetrahydrofolate + NADH + H+ (R07168, EC 1.5.1.54). Catalysed by methylenetetrahydrofolate reductase (NADH): metF (CI807_04270).
  Propanoyl-CoA => Propenoyl-CoA. Electron-transferring flavoprotein + Propanoyl-CoA <=> Reduced electron-transferring flavoprotein + Propenoyl-CoA (R04432, EC 1.3.8.1). Catalysed by butyryl-CoA dehydrogenase: CI807_22545.
  Propanoyl-CoA => Propenoyl-CoA. Propanoyl-CoA + Oxygen <=> Propenoyl-CoA + Hydrogen peroxide (R12356, EC 1.3.3.6). Catalysed by acyl-CoA oxidase: CI807_03770.
  3-Oxopropanoate => Acetyl-CoA. 3-Oxopropanoate + CoA + NAD+ <=> Acetyl-CoA + CO2 + NADH + H+ (R00705, EC 1.2.1.18, 1.2.1.27). Catalysed by malonate-semialdehyde dehydrogenase (acetylating) / methylmalonate-semialdehyde dehydrogenase: mmsA (CI807_01010), mmsA (CI807_10095), mmsA (CI807_25240).
  3-Oxopropanoate => Acetyl-CoA. 3-Oxopropanoate + CoA + NADP+ <=> Acetyl-CoA + CO2 + NADPH + H+ (R00706, EC 1.2.1.18). Catalysed by malonate-semialdehyde dehydrogenase (acetylating) / methylmalonate-semialdehyde dehydrogenase: mmsA.
  2-Dehydro-3-deoxy-D-gluconate => 2-Dehydro-3-deoxy-6-phospho-D-gluconate. ATP + 2-Dehydro-3-deoxy-D-gluconate <=> ADP + 2-Dehydro-3-deoxy-6-phospho-D-gluconate (R01541, EC 2.7.1.45). Catalysed by 2-dehydro-3-deoxygluconokinase: CI807_24585.
  Oxaloacetate => Phosphoenolpyruvate. ATP + Oxaloacetate <=> ADP + Phosphoenolpyruvate + CO2 (R00341, EC 4.1.1.49). Catalysed by phosphoenolpyruvate carboxykinase (ATP): CI807_07845.
  (S)-Malate <=> Pyruvate + CO2. (S)-Malate + NADP+ <=> Pyruvate + CO2 + NADPH + H+ (R00216, EC 1.1.1.40). Catalysed by malate dehydrogenase (oxaloacetate-decarboxylating)(NADP+): CI807_08725.
  D-Ribose 5-phosphate <=> 5-Phospho-alpha-D-ribose 1-diphosphate. ATP + D-Ribose 5-phosphate <=> AMP + 5-Phospho-alpha-D-ribose 1-diphosphate (R01049, EC 2.7.6.1). Catalysed by ribose-phosphate pyrophosphokinase: CI807_10465.
  Pyruvate => Acetyl-CoA. Pyruvate + CoA + NAD+ <=> Acetyl-CoA + CO2 + NADH + H+ (R00209, EC 1.2.1.104). Catalysed by pyruvate dehydrogenase E1 component: aceE (CI807_09000), CI807_20695, aceE (CI807_25950); dihydrolipoyl dehydrogenase: lpdA; pyruvate dehydrogenase E2 component (dihydrolipoyllysine-residue acetyltransferase): aceF (CI807_08995).
  Crotonoyl-CoA => Butanoyl-CoA. Butanoyl-CoA + NAD+ <=> Crotonoyl-CoA + NADH + H+ (R01171, EC 1.3.1.44). Catalysed by enoyl-[acyl-carrier protein] reductase / trans-2-enoyl-CoA reductase (NAD+): CI807_15150.
  Butanoyl-CoA => Crotonoyl-CoA. Butanoyl-CoA + FAD <=> FADH2 + Crotonoyl-CoA (R01175, EC 1.3.3.6, 1.3.8.1). Catalysed by acyl-CoA oxidase: CI807_03770; butyryl-CoA dehydrogenase: CI807_22545.
  (S)-3-Hydroxybutanoyl-CoA <=> Acetoacetyl-CoA. (S)-3-Hydroxybutanoyl-CoA + NADP+ <=> Acetoacetyl-CoA + NADPH + H+ (R01976, EC 1.1.1.157). Catalysed by 3-hydroxybutyryl-CoA dehydrogenase: CI807_27590.
  D-Glyceraldehyde 3-phosphate => 3-Phospho-D-glycerate. D-Glyceraldehyde 3-phosphate + NADP+ + H2O <=> 3-Phospho-D-glycerate + NADPH + H+ (R01058, EC 1.2.1.9). Catalysed by glyceraldehyde-3-phosphate dehydrogenase (NADP+): CI807_25460.
  2-Oxoglutarate => Succinyl-CoA. 2-Oxoglutarate + CoA + NAD+ <=> Succinyl-CoA + CO2 + NADH + H+ (R08549, EC 1.2.1.105). Catalysed by 2-oxoglutarate dehydrogenase E1 component: CI807_16100; dihydrolipoyl dehydrogenase: lpdA; 2-oxoglutarate dehydrogenase E2 component (dihydrolipoamide succinyltransferase): CI807_16105.
  alpha-D-Glucose 6-phosphate <=> beta-D-Fructose 6-phosphate (R02740, EC 5.3.1.9). Catalysed by glucose-6-phosphate isomerase: CI807_01780.
  L-Serine => Ammonia + Pyruvate. L-Serine <=> Pyruvate + Ammonia (R00220, EC 4.3.1.17, 4.3.1.19). Catalysed by L-serine dehydratase: CI807_04055, CI807_12075, CI807_30715; threonine dehydratase: ilvA (CI807_04820), ilvA (CI807_20450).
  Ammonia => Carbamoyl phosphate. ATP + Ammonia + HCO3- <=> ADP + Carbamoyl phosphate + H2O (R00150, EC 2.7.2.2). Catalysed by carbamate kinase: arcC (CI807_30690).
  D-Gluconic acid => 6-Phospho-D-gluconate. ATP + D-Gluconic acid <=> ADP + 6-Phospho-D-gluconate (R01737, EC 2.7.1.12). Catalysed by gluconokinase: CI807_30295.
  Formaldehyde => Formate. S-Formylglutathione + H2O <=> Formate + Glutathione (R00527, EC 3.1.2.12). Catalysed by S-formylglutathione hydrolase: fghA (CI807_13350).
  Formaldehyde => Formate. Formaldehyde + NAD+ + H2O <=> Formate + NADH + H+ (R00604, EC 1.2.1.46). Catalysed by glutathione-independent formaldehyde dehydrogenase: fdhA (CI807_03885).
  Formaldehyde => Formate. S-(Hydroxymethyl)glutathione + NAD+ <=> S-Formylglutathione + NADH + H+ (R06983, EC 1.1.1.284). Catalysed by S-(hydroxymethyl)glutathione dehydrogenase / alcohol dehydrogenase: CI807_13345.
  Formaldehyde => 5,10-Methylenetetrahydromethanopterin. 5,6,7,8-Tetrahydromethanopterin + Formaldehyde <=> 5,10-Methylenetetrahydromethanopterin + H2O (R08058, EC 4.2.1.147). Catalysed by 5,6,7,8-tetrahydromethanopterin hydro-lyase: fae (CI807_20710).
  Formamide => Formate + Ammonia. Formamide + H2O <=> Formate + Ammonia (R00524, EC 3.5.1.49). Catalysed by formamidase: CI807_12030.
  Links beta-D-Glucose and D-Glucono-1,5-lactone. beta-D-Glucose + NAD+ <=> D-Glucono-1,5-lactone + NADH + H+ (R01520, EC 1.1.1.47). Catalysed by glucose 1-dehydrogenase: CI807_16965.
  Links beta-D-Glucose and D-Glucono-1,5-lactone. beta-D-Glucose + NADP+ <=> D-Glucono-1,5-lactone + NADPH + H+ (R01521, EC 1.1.1.47). Catalysed by glucose 1-dehydrogenase: CI807_16965.

Name of this pathway: Carbon metabolism - Pseudomonas sp. NS1(2017)
KEGG pathway psns01200
Class: Pathway map

Modules complete in this genome
  Serine biosynthesis, glycerate-3P => serine (M00020)
  Cysteine biosynthesis, serine => cysteine (M00021)
  Citrate cycle, first carbon oxidation, oxaloacetate => 2-oxoglutarate (M00010)
  Citrate cycle, second carbon oxidation, 2-oxoglutarate => oxaloacetate (M00011)
  Glycolysis, core module involving three-carbon compounds (M00002)
  Pentose phosphate pathway (Pentose phosphate cycle) (M00004)
  PRPP biosynthesis, ribose-5P => PRPP (M00005)
  Pentose phosphate pathway, oxidative phase, glucose-6P => ribulose-5P (M00006)
  Pentose phosphate pathway, non-oxidative phase, fructose-6P => ribose-5P (M00007)
  Entner-Doudoroff pathway, glucose-6P => glyceraldehyde-3P + pyruvate (M00008)
  Citrate cycle (TCA cycle, Krebs cycle) (M00009)
  Glycine cleavage system (M00621)
  Pyruvate oxidation, pyruvate => acetyl-CoA (M00307)
  Methylcitrate cycle (M00982)
